One subsystem of AGORA 1.03 Paenibacillus barengoltzii G22, a genome-scale metabolic model of Paenibacillus barengoltzii G22: 159 reactions and 119 genes.

reaction | equation | compartment | EC | gene rule | PMID
Demand for ATP, Cytosolic | ATP + H2O → ADP + H+ + phosphate | cytosol | - | - | -
DNA replication | → DNA replication | cytosol | - | g.31355.CDS.826 and g.31355.CDS.4145 and unknown gene and g.31355.CDS.1984 and g.31355.CDS.1855 and g.31355.CDS.1988 and g.31355.CDS.1796 and g.31355.CDS.957 and g.31355.CDS.4132 and g.31355.CDS.393 and g.31355.CDS.4005 and g.31355.CDS.1632 and g.31355.CDS.1671 and g.31355.CDS.3389 and g.31355.CDS.4308 and g.31355.CDS.4087 and (g.31355.CDS.1651 or g.31355.CDS.2652) and (g.31355.CDS.3221 or g.31355.CDS.3057) and g.31355.CDS.1139 and g.31355.CDS.4048 and g.31355.CDS.4037 and g.31355.CDS.4319 and (g.31355.CDS.4186 or g.31355.CDS.1560) | -
Protein biosynthesis | → Protein biosynthesis | cytosol | - | g.31355.CDS.4028 and g.31355.CDS.517 and g.31355.CDS.966 and g.31355.CDS.769 and g.31355.CDS.93 and g.31355.CDS.460 and g.31355.CDS.726 and g.31355.CDS.994 and g.31355.CDS.237 and g.31355.CDS.1964 and g.31355.CDS.343 and g.31355.CDS.1364 and g.31355.CDS.869 and g.31355.CDS.607 and g.31355.CDS.513 and g.31355.CDS.4 and g.31355.CDS.4301 and g.31355.CDS.1415 and g.31355.CDS.680 and g.31355.CDS.1573 and g.31355.CDS.4007 and g.31355.CDS.2031 and g.31355.CDS.41 and g.31355.CDS.438 and g.31355.CDS.350 and g.31355.CDS.543 and g.31355.CDS.646 and g.31355.CDS.284 and g.31355.CDS.334 and g.31355.CDS.2995 and g.31355.CDS.52 and g.31355.CDS.695 and (g.31355.CDS.1524 or g.31355.CDS.1521) and g.31355.CDS.502 and g.31355.CDS.884 and g.31355.CDS.773 and unknown gene and g.31355.CDS.232 and g.31355.CDS.4067 and g.31355.CDS.708 and g.31355.CDS.971 and g.31355.CDS.1204 and g.31355.CDS.1463 and g.31355.CDS.649 and g.31355.CDS.742 and unknown gene and g.31355.CDS.641 and g.31355.CDS.83 and g.31355.CDS.591 and g.31355.CDS.969 and g.31355.CDS.191 and (g.31355.CDS.2384 or g.31355.CDS.4035 or g.31355.CDS.2217) and g.31355.CDS.4304 and g.31355.CDS.829 and g.31355.CDS.838 and g.31355.CDS.648 and (g.31355.CDS.3448 or g.31355.CDS.4052) and g.31355.CDS.814 and g.31355.CDS.2117 and g.31355.CDS.1812 and unknown gene and (g.31355.CDS.4110 or g.31355.CDS.425) and g.31355.CDS.927 and g.31355.CDS.1515 and g.31355.CDS.820 and g.31355.CDS.4289 and g.31355.CDS.6 and g.31355.CDS.2976 and g.31355.CDS.380 and g.31355.CDS.4274 and g.31355.CDS.454 and g.31355.CDS.97 and g.31355.CDS.2860 and g.31355.CDS.179 and g.31355.CDS.786 and g.31355.CDS.90 and g.31355.CDS.926 | -
RNA transcription | → RNA transcription | cytosol | - | g.31355.CDS.7 and g.31355.CDS.2251 and (g.31355.CDS.4346 or g.31355.CDS.3817 or g.31355.CDS.2824) and g.31355.CDS.1657 and g.31355.CDS.1188 and g.31355.CDS.328 and g.31355.CDS.592 and (g.31355.CDS.923 or g.31355.CDS.1264) and unknown gene and g.31355.CDS.1177 and g.31355.CDS.4030 and g.31355.CDS.4315 and g.31355.CDS.1384 | -
Boundary reactions, cytosol, leaves the system: 5-Methylthio-D-ribose; L-homocysteine.
Boundary reactions, cytosol, both ways: 4,5-dihydroxy-2,3-pentanedione; Produced biomass; Peptidoglycan polymer (n-1 subunits).
Boundary reactions, extracellular space, both ways: 1,2-Diacyl-sn-glycerol (dioctadecanoyl, n-C18:0); meso-2,6-Diaminoheptanedioate; (3,4-dihydroxyphenyl)acetate; L-dopa; 3-Hydroxyphenylacetate; 3-methyl-2-oxopentanoate; 5-hydroxy-L-tryptophan; L-cysteate(1-); acetate; acetaldehyde; N-acetyl-D-glucosamine; (R)-Acetoin; Adenosylcobalamin; D-alanine; L-alanine; L-alanyl-L-aspartate; L-alanyl-L-glutamine; L-alanyl-L-glutamate; L-alanylglycine; L-alanyl-L-histidine; L-alanyl-L-leucine; L-alanyl-L-threonine; L-arabinose; Arabinotriose; Arbutin; L-argininium(1+); Arsenobetaine; L-asparagine; arsenite; arsenate; L-aspartate(1-); butanesulfonate; calcium(2+); Cob(I)alamin; Cob(II)alamin; Cadmium; L-cysteinylglycine; Chloride; carbon dioxide; Co2+; chromate; crotonobetaine; Cu2+; L-cysteine; Deoxycytidine; dopaminium(1+); 2-deoxy-D-ribose; ethanesulfonate; ethanol; Fe2+; Fe3+; Formate; D-Fructose; D-Galactose; galactitol; D-Glucosamine; gamma-butyrobetaine; glycolaldehyde; D-glucose; D-gluconate; L-glutamine; L-glutamate(1-); Glycine; Glycyl-L-asparagine; Glycyl-L-aspartate; glycine betaine; Glycerol; Glycerol 3-phosphate; Gly-Cys; Glycyl-L-glutamine; Glycyl-L-glutamate; Glycylleucine; Glycyl-L-methionine; Glycylphenylalanine; Glycylproline; Glycyl-L-tyrosine; Guanine; proton; Hydrogen; Water; hexanesulfonate; Hg2+; L-histidine; histamium; Hypoxanthine; L-isoleucine; indole-3-acetate; Isethionic acid; potassium; Lactose; L-leucine; L-lysinium(1+); Maltose; Maltohexaose; maltotriose; D-Mannose; D-Methionine; L-methionine; L-methionyl-L-alanine; L-methionine-R-sulfoxide; L-Methionine Sulfoxide; magnesium; Mn2+; D-Mannitol; Molybdate; 3-(n-Morpholino)Propanesulfonic Acid; Menaquinone 7; methanesulfonate; Sodium; Nicotinate; Ammonium; Nitrite; Nitrate; O2; Lead; L-phenylalanine; Protoheme; hydrogenphosphate; propionate; Diphosphate; Phenylpropanoate; L-proline; Putrescine; Pyridoxamine; Pyridoxal; Pyridoxine; D-ribose; Salicin; D-glucitol; D-serine; L-serine; sulfate; Spermidine; serotonin(1+); Succinate; Sucrose; sulfoacetate; Taurine; Thiamin; L-threonine; Trehalose; tryptaminium; thiosulfate(2-); tyraminium; L-tyrosine; uracil; L-valine; Xanthine; aldehydo-D-xylose; Zinc.

Genes: g.31355.CDS.826, g.31355.CDS.4145, g.31355.CDS.1984, g.31355.CDS.1855, g.31355.CDS.1988, g.31355.CDS.1796, g.31355.CDS.957, g.31355.CDS.4132, g.31355.CDS.393, g.31355.CDS.4005, g.31355.CDS.1632, g.31355.CDS.1671, g.31355.CDS.3389, g.31355.CDS.4308, g.31355.CDS.4087, g.31355.CDS.1651, g.31355.CDS.2652, g.31355.CDS.3221, g.31355.CDS.3057, g.31355.CDS.1139, g.31355.CDS.4048, g.31355.CDS.4037, g.31355.CDS.4319, g.31355.CDS.4186, g.31355.CDS.1560, g.31355.CDS.4028, g.31355.CDS.517, g.31355.CDS.966, g.31355.CDS.769, g.31355.CDS.93, g.31355.CDS.460, g.31355.CDS.726, g.31355.CDS.994, g.31355.CDS.237, g.31355.CDS.1964, g.31355.CDS.343, g.31355.CDS.1364, g.31355.CDS.869, g.31355.CDS.607, g.31355.CDS.513, g.31355.CDS.4, g.31355.CDS.4301, g.31355.CDS.1415, g.31355.CDS.680, g.31355.CDS.1573, g.31355.CDS.4007, g.31355.CDS.2031, g.31355.CDS.41, g.31355.CDS.438, g.31355.CDS.350, g.31355.CDS.543, g.31355.CDS.646, g.31355.CDS.284, g.31355.CDS.334, g.31355.CDS.2995, g.31355.CDS.52, g.31355.CDS.695, g.31355.CDS.1524, g.31355.CDS.1521, g.31355.CDS.502, g.31355.CDS.884, g.31355.CDS.773, g.31355.CDS.232, g.31355.CDS.4067, g.31355.CDS.708, g.31355.CDS.971, g.31355.CDS.1204, g.31355.CDS.1463, g.31355.CDS.649, g.31355.CDS.742, g.31355.CDS.641, g.31355.CDS.83, g.31355.CDS.591, g.31355.CDS.969, g.31355.CDS.191, g.31355.CDS.2384, g.31355.CDS.4035, g.31355.CDS.2217, g.31355.CDS.4304, g.31355.CDS.829, g.31355.CDS.838, g.31355.CDS.648, g.31355.CDS.3448, g.31355.CDS.4052, g.31355.CDS.814, g.31355.CDS.2117, g.31355.CDS.1812, g.31355.CDS.4110, g.31355.CDS.425, g.31355.CDS.927, g.31355.CDS.1515, g.31355.CDS.820, g.31355.CDS.4289, g.31355.CDS.6, g.31355.CDS.2976, g.31355.CDS.380, g.31355.CDS.4274, g.31355.CDS.454, g.31355.CDS.97, g.31355.CDS.2860, g.31355.CDS.179, g.31355.CDS.786, g.31355.CDS.90, g.31355.CDS.926, g.31355.CDS.7, g.31355.CDS.2251, g.31355.CDS.4346, g.31355.CDS.3817, g.31355.CDS.2824, g.31355.CDS.1657, g.31355.CDS.1188, g.31355.CDS.328, g.31355.CDS.592, g.31355.CDS.923, g.31355.CDS.1264, g.31355.CDS.1177, g.31355.CDS.4030, g.31355.CDS.4315, g.31355.CDS.1384

Subsystem: Exchange/demand reaction